A KEGG organism pathway
Organism: Tardiphaga sp. vice154 (Prokaryotes > Bacteria > Alphaproteobacteria > Tardiphaga)
Genes are placed on KEGG's reference pathway by orthology. The organism may not use every step.
Only part of this genome's gene assignments is listed here.

Interactions and regulation (reference wiring, genes placed by orthology):
* FIU28_06400 [mtrA] induces expression of dnaA.
* ntrC induces expression of FIU28_13900 [glnA].
* FIU28_10765 [divJ] activates FIU28_15815 [divK] by phosphorylation.
* FIU28_15815 [divK] indirectly inhibits FIU28_09685 [cckA].
* FIU28_09685 [cckA] activates FIU28_08250 [chpT] by phosphorylation.

Genes:
* frdA (FIU28_11175): succinate dehydrogenase flavoprotein subunit [K00244; EC 1.3.5.1]
* FIU28_11180: succinate dehydrogenase/fumarate reductase iron-sulfur subunit [K00245; EC 1.3.5.1]
* frdD (FIU28_11190): succinate dehydrogenase subunit D [K00247]
* ccoN (FIU28_02770): cytochrome c oxidase cbb3-type subunit I [K00404; EC 7.1.1.9]
* ccoO (FIU28_02775): cytochrome c oxidase cbb3-type subunit II [K00405]
* ccoP (FIU28_02785): cytochrome c oxidase cbb3-type subunit III [K00406]
* petA (FIU28_23190): ubiquinol-cytochrome c reductase iron-sulfur subunit [K00411; EC 7.1.1.8]
* FIU28_26025: cytochrome ubiquinol oxidase subunit I [K00425; EC 7.1.1.7]
* cydB (FIU28_26030): cytochrome bd ubiquinol oxidase subunit II [K00426; EC 7.1.1.7]
* FIU28_20605: acetyl-CoA C-acyltransferase [K00626; EC 2.3.1.9]
* FIU28_23445: acetyl-CoA C-acetyltransferase [K00626; EC 2.3.1.9]
* kdpA (FIU28_03855): potassium-transporting ATPase potassium-binding subunit [K01546]
* FIU28_13900: glutamine synthetase [K01915; EC 6.3.1.2]
* FIU28_12285: heme A synthase [K02259; EC 1.17.99.9]
* dnaA (FIU28_00005): (GenBank) chromosomal replication initiator protein DnaA [K02313]
* FIU28_11650: flagellar motor protein PomA [K02556]
* rpoN (FIU28_00950): RNA polymerase sigma-54 factor [K03092]
* FIU28_04435: HAMP domain-containing protein [K03406]
* FIU28_06645: HAMP domain-containing protein [K03406]
* FIU28_13585: HAMP domain-containing protein [K03406]
* FIU28_20390: HAMP domain-containing protein [K03406]
* FIU28_22245: HAMP domain-containing protein [K03406]
* FIU28_25290: HAMP domain-containing protein [K03406]
* phoB (FIU28_05730): two-component system, OmpR family, phosphate regulon response regulator PhoB [K07657]
* FIU28_06400: two-component system, OmpR family, response regulator MtrA [K07670]
* ntrC (FIU28_14600): two-component system, NtrC family, nitrogen regulation response regulator GlnG [K07712]
* FIU28_11400: efflux RND transporter permease subunit [K07787]
* FIU28_21160: cytochrome c family protein [K08738]
* FIU28_04420: amino acid ABC transporter permease [K10003]
* FIU28_10765: PAS domain S-box protein [K11357; EC 2.7.13.3]
* FIU28_15815: response regulator [K11443]
* FIU28_06375: TRAP transporter substrate-binding protein [K11688]
* FIU28_22120: TRAP transporter permease [K11690]
* FIU28_09685: response regulator [K13587; EC 2.7.13.3]
* FIU28_08250: histidine phosphotransferase [K13588]

This pathway is Two-component system - Tardiphaga sp. vice154.
KEGG pathway tarv02020
Class: Environmental Information Processing > Signal transduction

Two-component signal transduction systems enable bacteria to sense, respond, and adapt to changes in their environment or in their intracellular state. Each two-component system consists of a sensor protein-histidine kinase (HK) and a response regulator (RR). In the prototypical two-component pathway, the sensor HK phosphorylates its own conserved His residue in response to a signal(s) in the environment. Subsequently, the phosphoryl group of HK is transferred onto a specific Asp residue on the RR. The activated RR can then effect changes in cellular physiology, often by regulating gene expression. Two-component pathways thus often enable cells to sense and respond to stimuli by inducing changes in transcription.
